Pathway: Naphthalene degradation - Clostridium felsineum DSM 793
KEGG pathway caun00626
Organism: Clostridium felsineum DSM 793 (Prokaryotes > Bacteria > Clostridia > Clostridium)
Genes are placed on KEGG's reference pathway by orthology. The organism may not use every step.
Class: Metabolism > Xenobiotics biodegradation and metabolism

Reactions:
  1-Hydroxymethylnaphthalene => 1-Naphthaldehyde. 1-Hydroxymethylnaphthalene + NAD+ <=> 1-Naphthaldehyde + NADH + H+ (R06917, EC 1.1.1.1). Catalysed by S-(hydroxymethyl)glutathione dehydrogenase / alcohol dehydrogenase: adh (CLAUR_031890); acetaldehyde dehydrogenase / alcohol dehydrogenase: adhE_1 (CLAUR_007440), adhE_2 (CLAUR_046420).
  (2-Naphthyl)methanol => 2-Naphthaldehyde. (2-Naphthyl)methanol + NAD+ <=> 2-Naphthaldehyde + NADH + H+ (R06927, EC 1.1.1.1). Catalysed by S-(hydroxymethyl)glutathione dehydrogenase / alcohol dehydrogenase: adh; acetaldehyde dehydrogenase / alcohol dehydrogenase: adhE_1, adhE_2.
